Model Exported from COBRA Toolbox (hongzhonglu/yeast_GEM_multi_omics_analysis): genome-scale metabolic model of Saccharomyces cerevisiae S288C
File BY4741_Stressed_1784042160_C50_BY88.xml in the GitHub repository hongzhonglu/yeast_GEM_multi_omics_analysis.

The model has 2580 reactions, 2289 metabolites and 746 genes. Metabolites by compartment: cytoplasm 2289.

Subsystems (reactions, genes):
- Exchange reaction: 273, 0
- Glycerolipid metabolism: 239, 21
- Transport [c, e]: 212, 95
- SLIME reaction: 188, 0
- Glycerophospholipid metabolism: 132, 23
- Transport [c, m]: 111, 24
- Transport [erm, lp]: 78, 0
- Transport [c, erm]: 72, 3
- Purine metabolism: 54, 38
- Fatty acid degradation: 53, 4
- Transport [ce, erm]: 52, 1
- Transport [c, n]: 49, 0
- Transport [er, g]: 40, 0
- Transport [erm, vm]: 40, 0
- Biosynthesis of unsaturated fatty acids: 36, 8
- Transport [c, v]: 34, 12
- Transport [c, lp]: 34, 0
- Transport [erm, gm]: 32, 2
- Pyrimidine metabolism: 31, 20
- Transport [c, ce]: 30, 5
- Transport [erm, mm]: 30, 0
- Transport [c, p]: 29, 3
- Terpenoid backbone biosynthesis: 28, 11
- Transport [c, er]: 26, 2
- tRNA metabolism: 24, 26
- Glycolysis / gluconeogenesis: 24, 39
- Glycine, serine and threonine metabolism: 24, 21
- Fatty acid biosynthesis: 23, 9
- Phenylalanine, tyrosine and tryptophan biosynthesis: 21, 14
- Arginine and proline metabolism: 21, 12
- Inositol phosphate metabolism: 20, 8
- Cysteine and methionine metabolism: 19, 23
- Valine, leucine and isoleucine metabolism: 19, 10
- Steroid biosynthesis: 18, 13
- Tryptophan metabolism: 14, 12
- Transport [c, g]: 14, 2
- Transport [c, mm]: 14, 0
- Nicotinate and nicotinamide metabolism: 13, 16
- Porphyrin and chlorophyll metabolism: 13, 22
- Pentose phosphate pathway: 13, 19
- Citrate cycle (TCA cycle): 13, 22
- Glutathione metabolism: 13, 19
- Transport [c, vm]: 13, 0
- Fatty acid ester pathway: 13, 18
- Alanine, aspartate and glutamate metabolism: 12, 14
- Sulfur metabolism: 12, 11
- Pyruvate metabolism: 12, 15
- Thiamine metabolism: 12, 8
- Sphingoglycolipid metabolism: 12, 5
- Dipeptidases: 12, 3
- Histidine metabolism: 11, 8
- Folate biosynthesis: 11, 8
- Oxidative phosphorylation: 11, 54
- Riboflavin metabolism: 10, 12
- Lysine metabolism: 10, 14
- Pantothenate and coa biosynthesis: 10, 11
- Starch and sucrose metabolism: 9, 21
- Sphingolipid metabolism: 9, 4
- Complex alcohol metabolism: 9, 10
- N-glycan biosynthesis: 9, 11
- Growth: 9, 0
- Arginine biosynthesis: 8, 7
- Tyrosine metabolism: 8, 5
- Transport [erm, n]: 8, 0
- Transport [vm, gm]: 8, 0
- Transport [vm, ce]: 8, 0
- One carbon pool by folate: 7, 4
- Fructose and mannose metabolism: 7, 7
- Butanoate metabolism: 6, 5
- Vitamin b6 metabolism: 6, 2
- Phenylalanine metabolism: 6, 9
- Pentose and glucuronate interconversions: 6, 2
- Glyoxylate and dicarboxylate metabolism: 6, 2
- Alternate carbon metabolism: 6, 2
- Arachidonic acid metabolism: 6, 1
- Transport [c, gm]: 6, 0
- Transport [m, mm]: 6, 3
- Ubiquinone and other terpenoid-quinone biosynthesis: 5, 3
- Galactose metabolism: 5, 2
- Transport [p, m]: 5, 0
- Beta-alanine metabolism: 4, 3
- Nitrogen metabolism: 4, 1
- Transport [erm, er]: 4, 0
- Amino sugar and nucleotide sugar metabolism: 3, 3
- Glycosylphosphatidylinositol (gpi)-anchor biosynthesis: 2, 3
- Propanoate metabolism: 2, 1
- C5-branched dibasic acid metabolism: 2, 0
- Superoxide metabolism: 2, 2
- Taurine and hypotaurine metabolism: 2, 0
- Biotin metabolism: 1, 0
- Transport [m, v]: 1, 2
- DNA repair: 1, 1

Biomass reaction biomass pseudoreaction: 55.3 ATP + 55.3 H2O + lipid + protein + carbohydrate + RNA + DNA + cofactor + ion => 55.3 ADP + biomass + 55.3 H+ + 55.3 phosphate